One subsystem of KBase model GCF_000993785.2, a genome-scale metabolic model of Streptomyces xiamenensis: 58 reactions and 59 genes.
The model file names no subsystems; reactions are grouped by the subsystem or pathway that their identifiers have in BiGG, VMH, KEGG or MetaCyc, so a group may be only a fragment of its pathway.

1. ATP:AMP phosphotransferase, EC 2.7.4.3
   ATP + AMP + H+ <=> 2 ADP  (cytosol)
   Genes: tsaB [SXIM_RS10035]

2. 1-(5-Phospho-D-ribosyl)-5-amino-4-imidazolecarboxylate carboxy-lyase, EC 4.1.1.21
   H+ + 5'-Phosphoribosyl-4-carboxy-5-aminoimidazole => CO2 + AIR  (cytosol)
   Genes: (SXIM_RS08990 and SXIM_RS08985) or SXIM_RS08990 or SXIM_RS08985

3. 2-(Formamido)-N1-(5-phosphoribosyl)acetamidine cyclo-ligase (ADP-forming), EC 6.3.3.1
   ATP + 5'-Phosphoribosylformylglycinamidine <=> ADP + Phosphate + H+ + AIR  (cytosol)
   Genes: SXIM_RS14390

4. 2'-Deoxyguanosine 5'-monophosphate phosphohydrolase, EC 3.1.3.5
   H2O + dGMP => Phosphate + Deoxyguanosine  (cytosol)
   Genes: SXIM_RS15185

5. dGTP triphosphohydrolase, EC 3.1.5.1
   H2O + dGTP <=> Deoxyguanosine + Triphosphate  (cytosol)
   Genes: SXIM_RS06865

6. Deoxyguanosine:orthophosphate ribosyltransferase, EC 2.4.2.1, 2.4.2.4
   Phosphate + Deoxyguanosine <=> Guanine + deoxyribose-1-phosphate  (cytosol)
   Genes: SXIM_RS17165

7. guanosine:phosphate alpha-D-ribosyltransferase, EC 2.4.2.1, 2.4.2.15
   Phosphate + Guanosine <=> Guanine + Ribose 1-phosphate  (cytosol)
   Genes: SXIM_RS17165

8. GMP:diphosphate 5-phospho-alpha-D-ribosyltransferase, EC 2.4.2.22, 2.4.2.7, 2.4.2.8
   PRPP + Guanine => PPi + H+ + GMP  (cytosol)
   Genes: SXIM_RS11235

9. Guanosine 5'-monophosphate phosphohydrolase, EC 3.1.3.5
   H2O + GMP => Phosphate + Guanosine  (cytosol)
   Genes: SXIM_RS15185

10. ATP:GMP phosphotransferase, EC 2.7.4.8
   ATP + H+ + GMP <=> ADP + GDP  (cytosol)
   Genes: SXIM_RS01570

11. Guanine aminohydrolase, EC 3.5.4.3
   H2O + H+ + Guanine => NH3 + XAN  (cytosol)
   Genes: SXIM_RS22950

12. hypoxanthine:NAD+ oxidoreductase, EC 1.17.1.4
   H2O + NAD + HYXN <=> NADH + H+ + XAN  (cytosol)
   Genes: (SXIM_RS25600 and SXIM_RS01010) or (rsgA [SXIM_RS18920] and cas6e [SXIM_RS22910]) or (SXIM_RS18910 and cas7e [SXIM_RS22900]) or (aroA [SXIM_RS18915] and cas5e [SXIM_RS22905])

13. xanthine:NAD+ oxidoreductase, EC 1.1.1.204, 1.17.1.4
   H2O + NAD + XAN => NADH + H+ + Urate  (cytosol)
   Genes: (SXIM_RS25600 and SXIM_RS01010) or (rsgA [SXIM_RS18920] and aroA [SXIM_RS18915] and SXIM_RS18910 and cas6e [SXIM_RS22910] and cas7e [SXIM_RS22900] and cas5e [SXIM_RS22905])

14. XMP:pyrophosphate phosphoribosyltransferase, EC 2.4.2.22, 2.4.2.8
   PRPP + XAN => PPi + H+ + XMP  (cytosol)
   Genes: SXIM_RS11235

15. Xanthosine-5'-phosphate:L-glutamine amido-ligase (AMP-forming), EC 6.3.5.2
   H2O + ATP + L-Glutamine + XMP => PPi + AMP + L-Glutamate + 3 H+ + GMP  (cytosol)
   Genes: SXIM_RS16310

16. Xanthosine 5'-phosphate phosphohydrolase, EC 3.1.3.5
   H2O + XMP => Phosphate + Xanthosine  (cytosol)
   Genes: SXIM_RS15185

17. Xanthosine:orthophosphate ribosyltransferase, EC 2.4.2.-, 2.4.2.1
   Phosphate + Xanthosine <=> XAN + Ribose 1-phosphate  (cytosol)
   Genes: SXIM_RS17165

18. inosine:phosphate alpha-D-ribosyltransferase, EC 2.4.2.1, 2.4.2.15
   Phosphate + Inosine <=> HYXN + Ribose 1-phosphate  (cytosol)
   Genes: SXIM_RS17165

19. IMP:diphosphate phospho-D-ribosyltransferase, EC 2.4.2.8
   PRPP + HYXN => PPi + H+ + IMP  (cytosol)
   Genes: SXIM_RS11235

20. IMP:L-aspartate ligase (GDP-forming), EC 6.3.4.4
   GTP + L-Aspartate + IMP => Phosphate + GDP + 2 H+ + Adenylosuccinate  (cytosol)
   Genes: SXIM_RS14140

21. N6-(1,2-dicarboxyethyl)AMP AMP-lyase (fumarate-forming), EC 4.3.2.2
   Adenylosuccinate <=> AMP + Fumarate  (cytosol)
   Genes: SXIM_RS25860 and SXIM_RS17645

22. 1-(5'-Phosphoribosyl)-5-amino-4-(N-succinocarboxamide)-imidazole AMP-lyase, EC 4.3.2.2
   SAICAR <=> H+ + Fumarate + AICAR  (cytosol)
   Genes: SXIM_RS25860 and SXIM_RS17645

23. 10-Formyltetrahydrofolate:5'-phosphoribosyl-5-amino-4-imidazolecarboxamide formyltransferase, EC 2.1.2.3
   10-Formyltetrahydrofolate + AICAR <=> Tetrahydrofolate + FAICAR  (cytosol)
   Genes: SXIM_RS16570

24. 10-Formyltetrahydrofolate:5'-phosphoribosylglycinamide formyltransferase, EC 2.1.2.2
   10-Formyltetrahydrofolate + GAR <=> H+ + Tetrahydrofolate + N-Formyl-GAR  (cytosol)
   Genes: SXIM_RS16565

25. 5'-Phosphoribosylformylglycinamide:L-glutamine amido-ligase (ADP-forming), EC 6.3.5.3
   H2O + ATP + L-Glutamine + N-Formyl-GAR => ADP + Phosphate + L-Glutamate + H+ + 5'-Phosphoribosylformylglycinamidine  (cytosol)
   Genes: pyrE [SXIM_RS14270] and SXIM_RS14265 and SXIM_RS14260

26. IMP 1,2-hydrolase (decyclizing), EC 2.1.2.3, 3.5.4.10
   H2O + IMP <=> FAICAR  (cytosol)
   Genes: SXIM_RS16570

27. Inosine 5'-monophosphate phosphohydrolase, EC 3.1.3.5, 3.1.3.99
   H2O + IMP => Phosphate + Inosine  (cytosol)
   Genes: SXIM_RS15185

28. IMP:NAD+ oxidoreductase, EC 1.1.1.205
   H2O + NAD + IMP <=> NADH + H+ + XMP  (cytosol)
   Genes: SXIM_RS16255 and SXIM_RS01515

29. Deoxyinosine:orthophosphate ribosyltransferase, EC 2.4.2.1, 2.4.2.4
   Phosphate + Deoxyinosine <=> HYXN + deoxyribose-1-phosphate  (cytosol)
   Genes: SXIM_RS17165

30. Deoxyadenosine:orthophosphate ribosyltransferase, EC 2.4.2.1
   Phosphate + Deoxyadenosine <=> Adenine + deoxyribose-1-phosphate  (cytosol)
   Genes: SXIM_RS17165

31. AMP:diphosphate phospho-D-ribosyltransferase, EC 2.4.2.7, 2.4.2.8
   PRPP + Adenine => PPi + AMP + H+  (cytosol)
   Genes: mltG [SXIM_RS01740]

32. Adenosine:phosphate alpha-D-ribosyltransferase, EC 2.4.2.1
   Phosphate + Adenosine <=> Adenine + Ribose 1-phosphate  (cytosol)
   Genes: SXIM_RS17165

33. Allantoate amidinohydrolase, EC 3.5.3.4
   H2O + Allantoate <=> Urea + Ureidoglycolate  (cytosol)
   Genes: SXIM_RS22985

34. Urea amidohydrolase, EC 3.5.1.5
   H2O + 2 H+ + Urea => CO2 + 2 NH3  (cytosol)
   Genes: (SXIM_RS03575 and lnt [SXIM_RS03565] and SXIM_RS03570) or (fxsA [SXIM_RS03555] and SXIM_RS03550 and SXIM_RS03560)

35. rxn04457
   5-Hydroxy-2-oxo-4-ureido-2,5-dihydro-1H-imidazole-5-carboxylate => CO2 + (R)-Allantoin  (cytosol)

36. 5-phosphoribosylamine:diphosphate phospho-alpha-D-ribosyltransferase (glutamate-amidating), EC 2.4.2.14
   H2O + L-Glutamine + PRPP => PPi + L-Glutamate + H+ + 5-Phosphoribosylamine  (cytosol)
   Genes: SXIM_RS14385

37. 5-Phospho-D-ribosylamine:glycine ligase (ADP-forming), EC 6.3.4.13
   ATP + Glycine + 5-Phosphoribosylamine => ADP + Phosphate + H+ + GAR  (cytosol)
   Genes: SXIM_RS14180

38. ATP:GDP phosphotransferase, EC 2.7.4.6
   ATP + GDP <=> ADP + GTP  (cytosol)
   Genes: SXIM_RS07520

39. Adenosine 5'-monophosphate phosphohydrolase, EC 3.1.3.5
   H2O + AMP => Phosphate + Adenosine  (cytosol)
   Genes: SXIM_RS15185

40. ATP:adenosine 5'-phosphotransferase, EC 2.7.1.20, 2.7.1.74
   ATP + Adenosine <=> ADP + AMP + H+  (cytosol)
   Genes: SXIM_RS05280

41. Adenosine aminohydrolase, EC 3.5.4.4
   H2O + H+ + Adenosine => NH3 + Inosine  (cytosol)
   Genes: SXIM_RS17040 and SXIM_RS10310 and leuD [SXIM_RS21615] and SXIM_RS24335

42. ATP:(d)GMP phosphotransferase, EC 2.7.4.12, 2.7.4.8
   ATP + H+ + dGMP <=> ADP + dGDP  (cytosol)
   Genes: SXIM_RS01570

43. ATP:dGDP phosphotransferase, EC 2.7.4.6
   ATP + dGDP <=> ADP + dGTP  (cytosol)
   Genes: SXIM_RS07520

44. 1-(5-Phosphoribosyl)-5-amino-4-carboxyimidazole:L-aspartate ligase (ADP-forming), EC 6.3.2.6
   ATP + L-Aspartate + 5'-Phosphoribosyl-4-carboxy-5-aminoimidazole => ADP + Phosphate + H+ + SAICAR  (cytosol)
   Genes: SXIM_RS14195

45. ATP:IDP phosphotransferase, EC 2.7.4.6
   ATP + IDP <=> ADP + ITP  (cytosol)
   Genes: SXIM_RS07520

46. ADPribose ribophosphohydrolase, EC 3.6.1.-, 3.6.1.13, 3.6.1.21
   H2O + ADPribose => AMP + 2 H+ + ribose-5-phosphate  (cytosol)
   Genes: SXIM_RS03690

47. 2'-Deoxyadenosine 5'-diphosphate:oxidized-thioredoxin 2'-oxidoreductase, EC 1.17.4.1
   ADP + trdrd => H2O + dADP + trdox  (cytosol)
   Genes: SXIM_RS19415 or SXIM_RS19420

48. ATP:dAMP phosphotransferase, EC 2.7.4.11, 2.7.4.3
   ATP + H+ + dAMP <=> ADP + dADP  (cytosol)
   Genes: tsaB [SXIM_RS10035]

49. ATP:dADP phosphotransferase, EC 2.7.4.6
   ATP + dADP <=> ADP + dATP  (cytosol)
   Genes: SXIM_RS07520

50. ATP:sulfate adenylyltransferase, EC 2.7.7.4
   ATP + Sulfate <=> PPi + APS  (cytosol)
   Genes: SXIM_RS22800 or (SXIM_RS22795 and SXIM_RS22790)

51. ATP:adenylylsulfate 3'-phosphotransferase, EC 2.7.1.25
   ATP + APS <=> ADP + 3-phosphoadenylylsulfate + H+  (cytosol)
   Genes: SXIM_RS22805

52. ATP:GTP 3'-diphosphotransferase, EC 2.7.6.5
   ATP + GTP <=> AMP + 2 H+ + Guanosine 5'-triphosphate,3'-diphosphate  (cytosol)
   Genes: SXIM_RS22090 and SXIM_RS01735

53. ATP diphosphate-lyase (cyclizing; 3',5'-cyclic-AMP-forming), EC 4.6.1.1
   ATP => PPi + H+ + cAMP  (cytosol)
   Genes: (SXIM_RS13245 and SXIM_RS07490 and SXIM_RS17240) or (SXIM_RS13245 and SXIM_RS07490 and SXIM_RS17240)

54. 2',3'-Cyclic AMP 3'-nucleotidohydrolase, EC 3.1.4.16
   H2O + 2',3'-Cyclic AMP => H+ + 3'-AMP  (cytosol)
   Genes: SXIM_RS18260

55. 2',3'-Cyclic GMP 3'-nucleotidohydrolase, EC 3.1.4.16
   H2O + 2',3'-Cyclic GMP => H+ + Gp  (cytosol)
   Genes: SXIM_RS18260

56. 2'-Deoxyadenosine 5'-monophosphate phosphohydrolase, EC 3.1.3.5
   H2O + dAMP => Phosphate + Deoxyadenosine  (cytosol)
   Genes: SXIM_RS15185

57. Deoxyadenosine aminohydrolase, EC 3.5.4.4
   H2O + H+ + Deoxyadenosine => NH3 + Deoxyinosine  (cytosol)
   Genes: SXIM_RS17040 and leuD [SXIM_RS21615] and SXIM_RS24335 and SXIM_RS10310

58. 2'-Deoxyguanosine 5'-diphosphate:oxidized-thioredoxin 2'-oxidoreductase, EC 1.17.4.1
   GDP + trdrd => H2O + dGDP + trdox  (cytosol)
   Genes: SXIM_RS19415 or SXIM_RS19420

Genes: SXIM_RS11235, SXIM_RS17165, SXIM_RS25860, SXIM_RS17645, SXIM_RS25600, SXIM_RS01010, rsgA, cas6e, SXIM_RS18910, cas7e, aroA, cas5e, SXIM_RS22805, tsaB, SXIM_RS15185, SXIM_RS08990, SXIM_RS08985, SXIM_RS16310, SXIM_RS22985, mltG, SXIM_RS14385, SXIM_RS07520, SXIM_RS14140, SXIM_RS06865, SXIM_RS01570, SXIM_RS14195, SXIM_RS16570, SXIM_RS03690, SXIM_RS14180, SXIM_RS19415, SXIM_RS19420, SXIM_RS22800, SXIM_RS22795, SXIM_RS22790, SXIM_RS22090, SXIM_RS01735, SXIM_RS13245, SXIM_RS07490, SXIM_RS17240, SXIM_RS03575, lnt, SXIM_RS03570, fxsA, SXIM_RS03550, SXIM_RS03560, SXIM_RS14390, SXIM_RS18260, SXIM_RS16255, SXIM_RS01515, pyrE, SXIM_RS14265, SXIM_RS14260, SXIM_RS05280, SXIM_RS22950, SXIM_RS16565, SXIM_RS17040, leuD, SXIM_RS24335, SXIM_RS10310

Subsystem: Purine metabolism